Amino sugar and nucleotide sugar metabolism in Buchnera aphidicola subsp. Acyrthosiphon pisum (strain APS)
Subsystem of Path2Models BMID000000141672, a genome-scale metabolic model of Buchnera aphidicola subsp. Acyrthosiphon pisum (strain APS). It holds 11 reactions and 13 genes.
The model assigns no subsystems; reactions are grouped by the KEGG pathway of their KEGG reaction, so a group may be only a fragment of its pathway. Arrows are two-way because the pipeline did not curate directions.

1. UTP:N-acetyl-alpha-D-glucosamine-1-phosphate uridylyltransferase (MNXR5200_i), EC 2.7.7.23
   H(+) + diphosphate(3-) + UDP-N-acetyl-alpha-D-glucosamine(2-) ⇌ H(+) + UTP (3-) + N-acetyl-alpha-D-glucosamine 1-phosphate(2-)  (intracellular)
   Genes: BU027 or MetaCyc_BU027_MONOMER

2. Acetyl-CoA:D-glucosamine-1-phosphate N-acetyltransferase (MNXR2417_i), EC 2.3.1.157
   H(+) + CoA + N-acetyl-alpha-D-glucosamine 1-phosphate(2-) ⇌ acetyl-CoA(4-) + alpha-D-glucosamine 1-phosphate(1-)  (intracellular)
   Genes: BU027

3. D-Glucosamine 1-phosphate 1,6-phosphomutase (MNXR4183_i), EC 5.4.2.10, 5.4.2.2
   alpha-D-glucosamine 1-phosphate(1-) ⇌ 2-ammonio-2-deoxy-D-glucopyranose 6-phosphate(1-)  (intracellular)
   Genes: BU381

4. L-glutamine:D-fructose-6-phosphate isomerase (deaminating) (MNXR37162_i), EC 2.6.1.16
   L-glutamine zwitterion + beta-D-fructofuranose 6-phosphate(2-) ⇌ 2-ammonio-2-deoxy-D-glucopyranose 6-phosphate(1-) + L-glutamate  (intracellular)
   Genes: BU026 or MetaCyc_BU026_MONOMER

5. D-glucosamine-6-phosphate aminohydrolase (ketol isomerizing) (MNXR37125_i), EC 3.5.99.6
   H2O + 2-ammonio-2-deoxy-D-glucopyranose 6-phosphate(1-) ⇌ NH4(+) + beta-D-fructofuranose 6-phosphate(2-)  (intracellular)
   Genes: BU026

6. alpha-D-Glucose 6-phosphate ketol-isomerase (MNXR35757_i), EC 5.3.1.9
   beta-D-fructofuranose 6-phosphate(2-) ⇌ alpha-D-glucose 6-phosphate(2-)  (intracellular)
   Genes: BU573 or MetaCyc_BU573_MONOMER

7. Protein-N(pai)-phosphohistidine:sugar N(pai)-phosphotransferase (MNXR15133_i), EC 2.7.1.69
   2 H(+) + alpha-D-glucose 6-phosphate(2-) + Protein histidine ⇌ D-glucopyranose + Protein N(pi)-phospho-L-histidine  (intracellular)
   Genes: BU063 or BU356

8. Protein-N(pai)-phosphohistidine:sugar N(pai)-phosphotransferase (MNXR18215_i), EC 2.7.1.69
   2 H(+) + N-acetyl-beta-muramate 6-phosphate + Protein histidine ⇌ N-acetylmuramate + Protein N(pi)-phospho-L-histidine  (intracellular)
   Genes: BU063

9. Phosphoenolpyruvate:UDP-N-acetyl-D-glucosamine 1-carboxyvinyl-transferase (MNXR55980_i), EC 2.5.1.7
   UDP-N-acetyl-alpha-D-glucosamine(2-) + phosphoenolpyruvate ⇌ UDP-N-acetyl-3-O-(1-carboxylatovinyl)-alpha-D-glucosamine + phosphate  (intracellular)
   Genes: BU386 or MetaCyc_BU386_MONOMER

10. UDP-N-acetylmuramate:NADP+ oxidoreductase (MNXR56251_i), EC 1.1.1.158
   H(+) + NADH(2-) + UDP-N-acetyl-3-O-(1-carboxylatovinyl)-alpha-D-glucosamine ⇌ UDP-N-acetyl-alpha-D-muramate + NAD(+)  (intracellular)
   Genes: BU045

11. UDP-N-acetylmuramate:NADP+ oxidoreductase (MNXR55988_i), EC 1.1.1.158
   H(+) + UDP-N-acetyl-3-O-(1-carboxylatovinyl)-alpha-D-glucosamine + NADPH ⇌ NADP(+) + UDP-N-acetyl-alpha-D-muramate  (intracellular)
   Genes: BU045 or MetaCyc_BU045_MONOMER